Propanoate metabolism in Escherichia coli 95 1288
Subsystem of AGORA2 Escherichia coli 95 1288, a genome-scale metabolic model of Escherichia coli 95 1288, version 2.01. It holds 18 reactions and 35 genes.

1. 2-Hydroxybutyrate:NAD+ Oxidoreductase, EC 1.1.1.27
   2-Hydroxybutyrate + NAD+ ⇌ 2-Oxobutanoate + H+ + NADH  (cytosol)
   Genes: BE14_RS04890
   Rhea 36374; KEGG R01000; MetaNetX MNXR94796

2. 2-Oxobutanoate formate lyase, EC 2.3.1.54
   2-Oxobutanoate + CoA → Formate + Propanoyl-CoA  (cytosol)
   Genes: (BE14_RS31365 or BE14_RS31360 or WP_000184849.1 or WP_000649991.1 or BE14_RS07155) or BE14_RS07155
   MetaNetX MNXR3938

3. 2-Methylcitrate Synthase, EC 2.3.3.5
   H2O + Oxaloacetate + Propanoyl-CoA → 2-methylcitrate(3-) + CoA + H+  (cytosol)
   Genes: (WP_001285914.1 or BE14_RS22445) or BE14_RS02495
   Rhea 23783; KEGG R00931; MetaNetX MNXR101417

4. 2-methylcitrate dehydratase, EC 4.2.1.79
   2-methylcitrate(3-) → (Z)-but-2-ene-1,2,3-tricarboxylate + H2O  (cytosol)
   Genes: BE14_RS22440 or WP_001275870.1
   MetaNetX MNXR33677

5. 2-methylisocitrate dehydratase, EC 4.2.1.99
   (Z)-but-2-ene-1,2,3-tricarboxylate + H2O → (2S,3R)-3-hydroxybutane-1,2,3-tricarboxylate  (cytosol)

6. methylisocitrate lyase, EC 4.1.3.30
   (2S,3R)-3-hydroxybutane-1,2,3-tricarboxylate ⇌ Pyruvate + Succinate  (cytosol)
   Genes: BE14_RS22450 or WP_000052201.1
   MetaNetX MNXR3442

7. Malonyl CoA pyruvate carboxytransferase
   Malonyl-CoA + Pyruvate ⇌ Acetyl-CoA + Oxaloacetate  (cytosol)
   Genes: BE14_RS01295
   MetaNetX MNXR14578

8. S 2 Methyl 3 oxopropanoyl CoA pyruvate carboxyltransferase
   (S)-methylmalonyl-CoA(5-) + Pyruvate ⇌ Oxaloacetate + Propanoyl-CoA  (cytosol)
   Genes: BE14_RS01295
   MetaNetX MNXR84576

9. Propanoyl-CoA:acetyl-CoA C-acyltransferase
   choloyl-CoA(4-) + Propanoyl-CoA ⇌ 3alpha,7alpha,12alpha-trihydroxy-24-oxo-5beta-cholestan-26-oyl-CoA(4-) + CoA  (cytosol)
   Genes: WP_001301800.1 or BE14_RS22400

10. Phosphate acetyltransferase, EC 2.3.1.8
   phosphate + Propanoyl-CoA → CoA + Propanoyl phosphate  (cytosol)
   Genes: WP_000086716.1 or BE14_RS10955 or WP_000582946.1
   MetaNetX MNXR4501

11. Propionate kinase, EC 2.7.2.1
   ADP + Propanoyl phosphate ⇌ ATP + Propionate  (cytosol)
   Genes: (BE14_RS10960 or WP_000095707.1 or BE14_RS07150) or (BE14_RS07150 or WP_001301837.1) or (WP_001301837.1 or BE14_RS07150)
   MetaNetX MNXR4375

12. Acetate Coenzyme A Ligase (ADP-Forming), EC 6.2.1.13
   ATP + CoA + Propionate → ADP + phosphate + Propanoyl-CoA  (cytosol)
   Genes: (BE14_RS22435 or WP_000010271.1) and (WP_000078217.1 or BE14_RS02185)
   MetaNetX MNXR95221

13. Acetyl Coenzyme A Synthase (Propionate), EC 6.2.1.17
   ATP + CoA + Propionate → AMP + Propanoyl-CoA + Diphosphate  (cytosol)
   Genes: BE14_RS22435 or WP_000010271.1
   MetaNetX MNXR95222

14. 3-Hydroxypropionate Dehydrogenase, EC 1.1.1.59
   3-hydroxypropionate + NAD+ ⇌ H+ + 3-oxopropanoate + NADH  (cytosol)
   Genes: BE14_RS15200
   MetaNetX MNXR161

15. 3-Oxopropanoate:NADP+ oxidoreductase (decarboxylating, CoA-acetylating)
   CoA + 3-oxopropanoate + NADP+ ⇌ H+ + Malonyl-CoA + NADPH  (cytosol)
   Genes: WP_000799956.1 or BE14_RS05940
   MetaNetX MNXR8994

16. Acetoacetyl Coenzyme A:Acetate Coa-Transferase, EC 6.2.1.16
   Acetoacetate + ATP + CoA → Acetoacetyl-CoA + AMP + Diphosphate  (cytosol)
   Genes: (BE14_RS13765 or WP_000954308.1) and unknown gene
   Rhea 16120; KEGG R01357; MetaNetX MNXR95136

17. ATP:branched-chain-fatty-acid 1-phosphotransferase
   ATP + H+ + Isobutyrate, 2-Methylpropanoate ⇌ 2-Methylpropanoyl phosphate + ADP  (cytosol)
   Genes: WP_001290322.1

18. Methylmalonyl-CoA mutase, EC 5.4.99.2
   Succinyl-CoA ⇌ (R)-methylmalonyl-CoA(5-)  (cytosol)
   Genes: WP_000064252.1 or BE14_RS08125
   MetaNetX MNXR3604

Genes: BE14_RS04890, BE14_RS15200, BE14_RS13765, WP_000954308.1, BE14_RS22435, WP_000010271.1, WP_000078217.1, BE14_RS02185, WP_001290322.1, BE14_RS01295, BE14_RS22440, WP_001275870.1, BE14_RS22450, WP_000052201.1, WP_001285914.1, BE14_RS22445, BE14_RS02495, WP_000064252.1, BE14_RS08125, WP_000799956.1, BE14_RS05940, BE14_RS31365, BE14_RS31360, WP_000184849.1, WP_000649991.1, BE14_RS07155, BE14_RS10960, WP_000095707.1, BE14_RS07150, WP_001301837.1, WP_001301800.1, BE14_RS22400, WP_000086716.1, BE14_RS10955, WP_000582946.1